Toluene degradation - Bradyrhizobium sp. BF49
KEGG pathway brad00623
Organism: Bradyrhizobium sp. BF49 (Prokaryotes > Bacteria > Alphaproteobacteria > Bradyrhizobium)
Derived from the reference map by orthology, which does not show that the pathway is active here.
Class: Metabolism > Xenobiotics biodegradation and metabolism

Reactions
3-Cresol => 2,3-Dihydroxytoluene. 3-Cresol + Oxygen + NADPH + H+ <=> 2,3-Dihydroxytoluene + NADP+ + H2O (R03566, EC 1.14.13.7). Catalysed by phenol 2-monooxygenase (NADPH): BF49_0830.
4-Methylcatechol => 3-Methyl-cis,cis-hexadienedioate. 4-Methylcatechol + Oxygen <=> 3-Methyl-cis,cis-hexadienedioate (R05299, EC 1.13.11.1). Catalysed by catechol 1,2-dioxygenase: BF49_7260.
3-Chloro-2-methyldienelactone => 3-Chloro-2-methylmaleylacetate. 3-Chloro-2-methyldienelactone + H2O <=> 3-Chloro-2-methylmaleylacetate (R09220, EC 3.1.1.45). Catalysed by carboxymethylenebutenolidase: BF49_2305, BF49_2977, BF49_4675, BF49_4833, BF49_7316.
2-Chloro-5-methyl-cis-dienelactone => 2-Chloro-5-methylmaleylacetate. 2-Chloro-5-methyl-cis-dienelactone + H2O <=> 2-Chloro-5-methylmaleylacetate (R09222, EC 3.1.1.45). Catalysed by carboxymethylenebutenolidase: BF49_2305, BF49_2977, BF49_4675, BF49_4833, BF49_7316.
2-Chloro-5-methylmaleylacetate => 5-Methylmaleylacetate. 2-Chloro-5-methylmaleylacetate + NADH + H+ <=> 5-Methylmaleylacetate + NAD+ + Hydrochloric acid (R09223, EC 1.3.1.32). Catalysed by maleylacetate reductase: BF49_1390, BF49_7192.
5-Methylmaleylacetate => 2-Methyl-3-oxoadipate. 5-Methylmaleylacetate + NADH + H+ <=> 2-Methyl-3-oxoadipate + NAD+ (R09224, EC 1.3.1.32). Catalysed by maleylacetate reductase: BF49_1390, BF49_7192.
